Transport, Outer Membrane Porin in an organism or community that the file does not name
Subsystem of CL_bin_1_pep (JianfengLiu1/Biohydrogen_GEMs_iMeta), a genome-scale metabolic model of an organism or community that the file does not name. It holds 31 reactions.
The model file names no subsystems; reactions are grouped by the subsystem or pathway that their identifiers have in BiGG, VMH, KEGG or MetaCyc, so a group may be only a fragment of its pathway.

1. CO2 transport via diffusion (extracellular to periplasm) (CO2tex)
   CO2 [extracellular space] ⇌ CO2 [periplasm]
   Genes: none (spontaneous)

2. H2O transport via diffusion (extracellular to periplasm) (H2Otex)
   H2O [extracellular space] ⇌ H2O [periplasm]
   Genes: none (spontaneous)

3. Methanol transport via diffusion (extracellular to periplasm) (MEOHtex)
   Methanol [extracellular space] ⇌ Methanol [periplasm]
   Genes: none (spontaneous)

4. Ammonia transport via diffusion (extracellular to periplasm) (NH4tex)
   Ammonium [extracellular space] ⇌ Ammonium [periplasm]
   Genes: none (spontaneous)

5. Oxygen transport via diffusion (extracellular to periplasm) (O2tex)
   O2 [extracellular space] ⇌ O2 [periplasm]
   Genes: none (spontaneous)

Boundary reactions, extracellular space, both ways: Agmatine; N-Acetyl-D-glucosamine(anhydrous)N-Acetylmuramic acid; L-Asparagine; Arsenite; Cadmium; Cytosine; Hydrogen cyanide; Decanoate (n-C10:0); Deoxyguanosine; Deoxyinosine; L-Fucose; L-Glutamine; Guanosine; Hexanoate (n-C6:0); L-alanine-L-glutamate; L-Lyxose; Octanoate (n-C8:0); L-Prolinylglycine; Putrescine; Sulfite; Sulfate; Thiocyanate; Tetrathionate; Thymidine; Xanthosine; D-Xylose.